NP_bin_8_pep (JianfengLiu1/Biohydrogen_GEMs_iMeta): Fatty Acid Metabolism
Organism: an organism or community that the file does not name
5 reactions.
The model file names no subsystems; reactions are grouped by the subsystem or pathway that their identifiers have in BiGG, VMH, KEGG or MetaCyc, so a group may be only a fragment of its pathway.

1. FAD_11
   CoA + FAD + NAD+ + Octanoyl-CoA (n-C8:0CoA) + 2 H+ => Acetyl-CoA + FADH2 + Hexacosanoyl-CoA + NADH  (cytosol)

2. FAD_12
   CoA + FAD + Hexacosanoyl-CoA + NAD+ => Acetyl-CoA + Butanoyl-CoA + FADH2 + NADH + 2 H+  (cytosol)

3. FAD_13
   Butanoyl-CoA + CoA + FAD + 3 H2O + NAD+ => 2 Acetyl-CoA + FADH2 + 3 H+ + NADH  (cytosol)

4. Fatty acid oxidation (tetradecanoate) (FAO1)
   ATP + 7 CoA + 6 FAD + 6 H2O + 6 NAD+ + Tetradecanoate (n-C14:0) => 7 Acetyl-CoA + AMP + 6 FADH2 + 6 H+ + 6 NADH + Diphosphate  (cytosol)

5. Fatty acid oxidation (n-C16:0) (FAO2)
   ATP + 8 CoA + 7 FAD + 7 H2O + Hexadecanoate (n-C16:0) + 7 NAD+ => 8 Acetyl-CoA + AMP + 7 FADH2 + 7 H+ + 7 NADH + Diphosphate  (cytosol)